ecMouseGEM (ecModels, model): Formation and hydrolysis of cholesterol esters (part 2 of 3)
Organism: an organism that the file does not name
534 reactions and 4 genes.

- (7Z)-tetradecenoyl-CoA + cholesterol -> pmet_MA-R03629 in the endoplasmic reticulum. (arm), encoded by Soat1 or Soat2.
- 2.8461e-06 prot_Q61263 [cytosol] + pmet_MA-R03629 [endoplasmic reticulum] -> cholesterol-ester-7-tetrade [endoplasmic reticulum] + CoA [endoplasmic reticulum]. (No1), encoded by Soat1.
- cholesterol-ester-7-tetrade + H2O -> pmet_MA-R03688 in the endoplasmic reticulum. (arm), encoded by Cel or Lipa.
- 6.4107e-08 prot_Q64285 [cytosol] + pmet_MA-R03688 [endoplasmic reticulum] -> (7Z)-tetradecenoic acid [endoplasmic reticulum] + cholesterol [endoplasmic reticulum] + H+ [endoplasmic reticulum]. (No1), encoded by Cel.
- 5-tetradecenoyl-CoA + cholesterol -> pmet_MA-R03630 in the endoplasmic reticulum. (arm), encoded by Soat1 or Soat2.
- 2.8461e-06 prot_Q61263 [cytosol] + pmet_MA-R03630 [endoplasmic reticulum] -> cholesterol-ester-5-tetra [endoplasmic reticulum] + CoA [endoplasmic reticulum]. (No1), encoded by Soat1.
- cholesterol-ester-5-tetra + H2O -> pmet_MA-R03689 in the endoplasmic reticulum. (arm), encoded by Cel or Lipa.
- 6.4107e-08 prot_Q64285 [cytosol] + pmet_MA-R03689 [endoplasmic reticulum] -> cholesterol [endoplasmic reticulum] + H+ [endoplasmic reticulum] + physeteric acid [endoplasmic reticulum]. (No1), encoded by Cel.
- cholesterol + pentadecanoyl-CoA -> pmet_MA-R03631 in the endoplasmic reticulum. (arm), encoded by Soat1 or Soat2.
- 2.8461e-06 prot_Q61263 [cytosol] + pmet_MA-R03631 [endoplasmic reticulum] -> cholesterol-ester-penta [endoplasmic reticulum] + CoA [endoplasmic reticulum]. (No1), encoded by Soat1.
- cholesterol-ester-penta + H2O -> pmet_MA-R03690 in the endoplasmic reticulum. (arm), encoded by Cel or Lipa.
- 6.4107e-08 prot_Q64285 [cytosol] + pmet_MA-R03690 [endoplasmic reticulum] -> cholesterol [endoplasmic reticulum] + H+ [endoplasmic reticulum] + pentadecylic acid [endoplasmic reticulum]. (No1), encoded by Cel.
- cholesterol + palmitoyl-CoA -> pmet_MA-R03632 in the endoplasmic reticulum. (arm), encoded by Soat1 or Soat2.
- 2.8461e-06 prot_Q61263 [cytosol] + pmet_MA-R03632 [endoplasmic reticulum] -> cholesterol-ester-palm [endoplasmic reticulum] + CoA [endoplasmic reticulum]. (No1), encoded by Soat1.
- cholesterol-ester-palm + H2O -> pmet_MA-R03691 in the endoplasmic reticulum. (arm), encoded by Cel or Lipa.
- 6.4107e-08 prot_Q64285 [cytosol] + pmet_MA-R03691 [endoplasmic reticulum] -> cholesterol [endoplasmic reticulum] + H+ [endoplasmic reticulum] + palmitate [endoplasmic reticulum]. (No1), encoded by Cel.
- 7-hexadecenoyl-CoA + cholesterol -> pmet_MA-R03633 in the endoplasmic reticulum. (arm), encoded by Soat1 or Soat2.
- 2.8461e-06 prot_Q61263 [cytosol] + pmet_MA-R03633 [endoplasmic reticulum] -> cholesterol-ester-7-hexa [endoplasmic reticulum] + CoA [endoplasmic reticulum]. (No1), encoded by Soat1.
- cholesterol-ester-7-hexa + H2O -> pmet_MA-R03692 in the endoplasmic reticulum. (arm), encoded by Cel or Lipa.
- 6.4107e-08 prot_Q64285 [cytosol] + pmet_MA-R03692 [endoplasmic reticulum] -> 7-palmitoleic acid [endoplasmic reticulum] + cholesterol [endoplasmic reticulum] + H+ [endoplasmic reticulum]. (No1), encoded by Cel.
- cholesterol + palmitoleoyl-CoA -> pmet_MA-R03634 in the endoplasmic reticulum. (arm), encoded by Soat1 or Soat2.
- 2.8461e-06 prot_Q61263 [cytosol] + pmet_MA-R03634 [endoplasmic reticulum] -> cholesterol-ester-palmn [endoplasmic reticulum] + CoA [endoplasmic reticulum]. (No1), encoded by Soat1.
- cholesterol-ester-palmn + H2O -> pmet_MA-R03693 in the endoplasmic reticulum. (arm), encoded by Cel or Lipa.
- 6.4107e-08 prot_Q64285 [cytosol] + pmet_MA-R03693 [endoplasmic reticulum] -> cholesterol [endoplasmic reticulum] + H+ [endoplasmic reticulum] + palmitolate [endoplasmic reticulum]. (No1), encoded by Cel.
- cholesterol + heptadecanoyl-CoA -> pmet_MA-R03635 in the endoplasmic reticulum. (arm), encoded by Soat1 or Soat2.
- 2.8461e-06 prot_Q61263 [cytosol] + pmet_MA-R03635 [endoplasmic reticulum] -> cholesterol-ester-hepta [endoplasmic reticulum] + CoA [endoplasmic reticulum]. (No1), encoded by Soat1.
- cholesterol-ester-hepta + H2O -> pmet_MA-R03694 in the endoplasmic reticulum. (arm), encoded by Cel or Lipa.
- 6.4107e-08 prot_Q64285 [cytosol] + pmet_MA-R03694 [endoplasmic reticulum] -> cholesterol [endoplasmic reticulum] + H+ [endoplasmic reticulum] + margaric acid [endoplasmic reticulum]. (No1), encoded by Cel.
- (10Z)-heptadecenoyl-CoA + cholesterol -> pmet_MA-R03636 in the endoplasmic reticulum. (arm), encoded by Soat1 or Soat2.
- 2.8461e-06 prot_Q61263 [cytosol] + pmet_MA-R03636 [endoplasmic reticulum] -> cholesterol-ester-10-hepta [endoplasmic reticulum] + CoA [endoplasmic reticulum]. (No1), encoded by Soat1.
- cholesterol-ester-10-hepta + H2O -> pmet_MA-R03695 in the endoplasmic reticulum. (arm), encoded by Cel or Lipa.
- 6.4107e-08 prot_Q64285 [cytosol] + pmet_MA-R03695 [endoplasmic reticulum] -> (10Z)-heptadecenoic acid [endoplasmic reticulum] + cholesterol [endoplasmic reticulum] + H+ [endoplasmic reticulum]. (No1), encoded by Cel.
- 9-heptadecenoyl-CoA + cholesterol -> pmet_MA-R03637 in the endoplasmic reticulum. (arm), encoded by Soat1 or Soat2.
- 2.8461e-06 prot_Q61263 [cytosol] + pmet_MA-R03637 [endoplasmic reticulum] -> cholesterol-ester-9-heptade [endoplasmic reticulum] + CoA [endoplasmic reticulum]. (No1), encoded by Soat1.
- cholesterol-ester-9-heptade + H2O -> pmet_MA-R03696 in the endoplasmic reticulum. (arm), encoded by Cel or Lipa.
- 6.4107e-08 prot_Q64285 [cytosol] + pmet_MA-R03696 [endoplasmic reticulum] -> 9-heptadecylenic acid [endoplasmic reticulum] + cholesterol [endoplasmic reticulum] + H+ [endoplasmic reticulum]. (No1), encoded by Cel.
- cholesterol + stearoyl-CoA -> pmet_MA-R03638 in the endoplasmic reticulum. (arm), encoded by Soat1 or Soat2.
- 2.8461e-06 prot_Q61263 [cytosol] + pmet_MA-R03638 [endoplasmic reticulum] -> cholesterol-ester-stea [endoplasmic reticulum] + CoA [endoplasmic reticulum]. (No1), encoded by Soat1.
- cholesterol-ester-stea + H2O -> pmet_MA-R03697 in the endoplasmic reticulum. (arm), encoded by Cel or Lipa.
- 6.4107e-08 prot_Q64285 [cytosol] + pmet_MA-R03697 [endoplasmic reticulum] -> cholesterol [endoplasmic reticulum] + H+ [endoplasmic reticulum] + stearate [endoplasmic reticulum]. (No1), encoded by Cel.
- (13Z)-octadecenoyl-CoA + cholesterol -> pmet_MA-R03639 in the endoplasmic reticulum. (arm), encoded by Soat1 or Soat2.
- 2.8461e-06 prot_Q61263 [cytosol] + pmet_MA-R03639 [endoplasmic reticulum] -> cholesterol-ester-13-octade [endoplasmic reticulum] + CoA [endoplasmic reticulum]. (No1), encoded by Soat1.
- cholesterol-ester-13-octade + H2O -> pmet_MA-R03698 in the endoplasmic reticulum. (arm), encoded by Cel or Lipa.
- 6.4107e-08 prot_Q64285 [cytosol] + pmet_MA-R03698 [endoplasmic reticulum] -> (13Z)-octadecenoic acid [endoplasmic reticulum] + cholesterol [endoplasmic reticulum] + H+ [endoplasmic reticulum]. (No1), encoded by Cel.
- cholesterol + cis-vaccenoyl-CoA -> pmet_MA-R03640 in the endoplasmic reticulum. (arm), encoded by Soat1 or Soat2.
- 2.8461e-06 prot_Q61263 [cytosol] + pmet_MA-R03640 [endoplasmic reticulum] -> cholesterol-ester-cis-vac [endoplasmic reticulum] + CoA [endoplasmic reticulum]. (No1), encoded by Soat1.
- cholesterol-ester-cis-vac + H2O -> pmet_MA-R03699 in the endoplasmic reticulum. (arm), encoded by Cel or Lipa.
- 6.4107e-08 prot_Q64285 [cytosol] + pmet_MA-R03699 [endoplasmic reticulum] -> cholesterol [endoplasmic reticulum] + cis-vaccenic acid [endoplasmic reticulum] + H+ [endoplasmic reticulum]. (No1), encoded by Cel.
- cholesterol + oleoyl-CoA -> pmet_MA-R03641 in the endoplasmic reticulum. (arm), encoded by Soat1 or Soat2.
- 2.8461e-06 prot_Q61263 [cytosol] + pmet_MA-R03641 [endoplasmic reticulum] -> cholesterol-ester-ol [endoplasmic reticulum] + CoA [endoplasmic reticulum]. (No1), encoded by Soat1.
- cholesterol-ester-ol + H2O -> pmet_MA-R03700 in the endoplasmic reticulum. (arm), encoded by Cel or Lipa.
- 6.4107e-08 prot_Q64285 [cytosol] + pmet_MA-R03700 [endoplasmic reticulum] -> cholesterol [endoplasmic reticulum] + H+ [endoplasmic reticulum] + oleate [endoplasmic reticulum]. (No1), encoded by Cel.
- (9E)-octadecenoyl-CoA + cholesterol -> pmet_MA-R03642 in the endoplasmic reticulum. (arm), encoded by Soat1 or Soat2.
- 2.8461e-06 prot_Q61263 [cytosol] + pmet_MA-R03642 [endoplasmic reticulum] -> cholesterol-ester-9-octa [endoplasmic reticulum] + CoA [endoplasmic reticulum]. (No1), encoded by Soat1.
- cholesterol-ester-9-octa + H2O -> pmet_MA-R03701 in the endoplasmic reticulum. (arm), encoded by Cel or Lipa.
- 6.4107e-08 prot_Q64285 [cytosol] + pmet_MA-R03701 [endoplasmic reticulum] -> cholesterol [endoplasmic reticulum] + elaidate [endoplasmic reticulum] + H+ [endoplasmic reticulum]. (No1), encoded by Cel.
- (7Z)-octadecenoyl-CoA + cholesterol -> pmet_MA-R03643 in the endoplasmic reticulum. (arm), encoded by Soat1 or Soat2.
- 2.8461e-06 prot_Q61263 [cytosol] + pmet_MA-R03643 [endoplasmic reticulum] -> cholesterol-ester-7-octade [endoplasmic reticulum] + CoA [endoplasmic reticulum]. (No1), encoded by Soat1.
- cholesterol-ester-7-octade + H2O -> pmet_MA-R03702 in the endoplasmic reticulum. (arm), encoded by Cel or Lipa.
- 6.4107e-08 prot_Q64285 [cytosol] + pmet_MA-R03702 [endoplasmic reticulum] -> (7Z)-octadecenoic acid [endoplasmic reticulum] + cholesterol [endoplasmic reticulum] + H+ [endoplasmic reticulum]. (No1), encoded by Cel.
- (6Z,9Z)-octadecadienoyl-CoA + cholesterol -> pmet_MA-R03644 in the endoplasmic reticulum. (arm), encoded by Soat1 or Soat2.
- 2.8461e-06 prot_Q61263 [cytosol] + pmet_MA-R03644 [endoplasmic reticulum] -> cholesterol-ester-6,9-octa [endoplasmic reticulum] + CoA [endoplasmic reticulum]. (No1), encoded by Soat1.
- cholesterol-ester-6,9-octa + H2O -> pmet_MA-R03703 in the endoplasmic reticulum. (arm), encoded by Cel or Lipa.
- 6.4107e-08 prot_Q64285 [cytosol] + pmet_MA-R03703 [endoplasmic reticulum] -> (6Z,9Z)-octadecadienoic acid [endoplasmic reticulum] + cholesterol [endoplasmic reticulum] + H+ [endoplasmic reticulum]. (No1), encoded by Cel.
- cholesterol + nonadecanoyl-CoA -> pmet_MA-R03645 in the endoplasmic reticulum. (arm), encoded by Soat1 or Soat2.
- 2.8461e-06 prot_Q61263 [cytosol] + pmet_MA-R03645 [endoplasmic reticulum] -> cholesterol-ester-nanode [endoplasmic reticulum] + CoA [endoplasmic reticulum]. (No1), encoded by Soat1.
- cholesterol-ester-nanode + H2O -> pmet_MA-R03704 in the endoplasmic reticulum. (arm), encoded by Cel or Lipa.
- 6.4107e-08 prot_Q64285 [cytosol] + pmet_MA-R03704 [endoplasmic reticulum] -> cholesterol [endoplasmic reticulum] + H+ [endoplasmic reticulum] + nonadecylic acid [endoplasmic reticulum]. (No1), encoded by Cel.
- cholesterol + eicosanoyl-CoA -> pmet_MA-R03646 in the endoplasmic reticulum. (arm), encoded by Soat1 or Soat2.
- 2.8461e-06 prot_Q61263 [cytosol] + pmet_MA-R03646 [endoplasmic reticulum] -> cholesterol-ester-eico [endoplasmic reticulum] + CoA [endoplasmic reticulum]. (No1), encoded by Soat1.
- cholesterol-ester-eico + H2O -> pmet_MA-R03705 in the endoplasmic reticulum. (arm), encoded by Cel or Lipa.
- 6.4107e-08 prot_Q64285 [cytosol] + pmet_MA-R03705 [endoplasmic reticulum] -> cholesterol [endoplasmic reticulum] + eicosanoate [endoplasmic reticulum] + H+ [endoplasmic reticulum]. (No1), encoded by Cel.
- (13Z)-eicosenoyl-CoA + cholesterol -> pmet_MA-R03647 in the endoplasmic reticulum. (arm), encoded by Soat1 or Soat2.
- 2.8461e-06 prot_Q61263 [cytosol] + pmet_MA-R03647 [endoplasmic reticulum] -> cholesterol-ester-13-eicose [endoplasmic reticulum] + CoA [endoplasmic reticulum]. (No1), encoded by Soat1.
- cholesterol-ester-13-eicose + H2O -> pmet_MA-R03706 in the endoplasmic reticulum. (arm), encoded by Cel or Lipa.
- 6.4107e-08 prot_Q64285 [cytosol] + pmet_MA-R03706 [endoplasmic reticulum] -> (13Z)-eicosenoic acid [endoplasmic reticulum] + cholesterol [endoplasmic reticulum] + H+ [endoplasmic reticulum]. (No1), encoded by Cel.
- (11Z)-eicosenoyl-CoA + cholesterol -> pmet_MA-R03648 in the endoplasmic reticulum. (arm), encoded by Soat1 or Soat2.
- 2.8461e-06 prot_Q61263 [cytosol] + pmet_MA-R03648 [endoplasmic reticulum] -> cholesterol-ester-11-eico [endoplasmic reticulum] + CoA [endoplasmic reticulum]. (No1), encoded by Soat1.
- cholesterol-ester-11-eico + H2O -> pmet_MA-R03707 in the endoplasmic reticulum. (arm), encoded by Cel or Lipa.
- 6.4107e-08 prot_Q64285 [cytosol] + pmet_MA-R03707 [endoplasmic reticulum] -> cholesterol [endoplasmic reticulum] + cis-gondoic acid [endoplasmic reticulum] + H+ [endoplasmic reticulum]. (No1), encoded by Cel.
- 9-eicosenoyl-CoA + cholesterol -> pmet_MA-R03649 in the endoplasmic reticulum. (arm), encoded by Soat1 or Soat2.
- 2.8461e-06 prot_Q61263 [cytosol] + pmet_MA-R03649 [endoplasmic reticulum] -> cholesterol-ester-9-eicose [endoplasmic reticulum] + CoA [endoplasmic reticulum]. (No1), encoded by Soat1.
- cholesterol-ester-9-eicose + H2O -> pmet_MA-R03708 in the endoplasmic reticulum. (arm), encoded by Cel or Lipa.
- 6.4107e-08 prot_Q64285 [cytosol] + pmet_MA-R03708 [endoplasmic reticulum] -> 9-eicosenoic acid [endoplasmic reticulum] + cholesterol [endoplasmic reticulum] + H+ [endoplasmic reticulum]. (No1), encoded by Cel.
- (8Z,11Z)-eicosadienoyl-CoA + cholesterol -> pmet_MA-R03650 in the endoplasmic reticulum. (arm), encoded by Soat1 or Soat2.
- 2.8461e-06 prot_Q61263 [cytosol] + pmet_MA-R03650 [endoplasmic reticulum] -> cholesterol-ester-8,11-eico [endoplasmic reticulum] + CoA [endoplasmic reticulum]. (No1), encoded by Soat1.
- cholesterol-ester-8,11-eico + H2O -> pmet_MA-R03709 in the endoplasmic reticulum. (arm), encoded by Cel or Lipa.
- 6.4107e-08 prot_Q64285 [cytosol] + pmet_MA-R03709 [endoplasmic reticulum] -> 8,11-eicosadienoic acid [endoplasmic reticulum] + cholesterol [endoplasmic reticulum] + H+ [endoplasmic reticulum]. (No1), encoded by Cel.
- (5Z,8Z,11Z)-eicosatrienoyl-CoA + cholesterol -> pmet_MA-R03651 in the endoplasmic reticulum. (arm), encoded by Soat1 or Soat2.
- 2.8461e-06 prot_Q61263 [cytosol] + pmet_MA-R03651 [endoplasmic reticulum] -> cholesterol-ester-5,8,11-eico [endoplasmic reticulum] + CoA [endoplasmic reticulum]. (No1), encoded by Soat1.
- cholesterol-ester-5,8,11-eico + H2O -> pmet_MA-R03710 in the endoplasmic reticulum. (arm), encoded by Cel or Lipa.
- 6.4107e-08 prot_Q64285 [cytosol] + pmet_MA-R03710 [endoplasmic reticulum] -> cholesterol [endoplasmic reticulum] + H+ [endoplasmic reticulum] + mead acid [endoplasmic reticulum]. (No1), encoded by Cel.
- cholesterol + heneicosanoyl-CoA -> pmet_MA-R03652 in the endoplasmic reticulum. (arm), encoded by Soat1 or Soat2.
- 2.8461e-06 prot_Q61263 [cytosol] + pmet_MA-R03652 [endoplasmic reticulum] -> cholesterol-ester-heneico [endoplasmic reticulum] + CoA [endoplasmic reticulum]. (No1), encoded by Soat1.
- cholesterol-ester-heneico + H2O -> pmet_MA-R03711 in the endoplasmic reticulum. (arm), encoded by Cel or Lipa.
- 6.4107e-08 prot_Q64285 [cytosol] + pmet_MA-R03711 [endoplasmic reticulum] -> cholesterol [endoplasmic reticulum] + H+ [endoplasmic reticulum] + henicosanoic acid [endoplasmic reticulum]. (No1), encoded by Cel.
- cholesterol + docosanoyl-CoA -> pmet_MA-R03653 in the endoplasmic reticulum. (arm), encoded by Soat1 or Soat2.
- 2.8461e-06 prot_Q61263 [cytosol] + pmet_MA-R03653 [endoplasmic reticulum] -> cholesterol-ester-docosa [endoplasmic reticulum] + CoA [endoplasmic reticulum]. (No1), encoded by Soat1.
- cholesterol-ester-docosa + H2O -> pmet_MA-R03712 in the endoplasmic reticulum. (arm), encoded by Cel or Lipa.
- 6.4107e-08 prot_Q64285 [cytosol] + pmet_MA-R03712 [endoplasmic reticulum] -> behenic acid [endoplasmic reticulum] + cholesterol [endoplasmic reticulum] + H+ [endoplasmic reticulum]. (No1), encoded by Cel.
- (13Z)-docosenoyl-CoA + cholesterol -> pmet_MA-R03654 in the endoplasmic reticulum. (arm), encoded by Soat1 or Soat2.
- 2.8461e-06 prot_Q61263 [cytosol] + pmet_MA-R03654 [endoplasmic reticulum] -> cholesterol-ester-13-docose [endoplasmic reticulum] + CoA [endoplasmic reticulum]. (No1), encoded by Soat1.
- cholesterol-ester-13-docose + H2O -> pmet_MA-R03713 in the endoplasmic reticulum. (arm), encoded by Cel or Lipa.
- 6.4107e-08 prot_Q64285 [cytosol] + pmet_MA-R03713 [endoplasmic reticulum] -> cholesterol [endoplasmic reticulum] + cis-erucic acid [endoplasmic reticulum] + H+ [endoplasmic reticulum]. (No1), encoded by Cel.
- (11Z)-docosenoyl-CoA + cholesterol -> pmet_MA-R03655 in the endoplasmic reticulum. (arm), encoded by Soat1 or Soat2.
- 2.8461e-06 prot_Q61263 [cytosol] + pmet_MA-R03655 [endoplasmic reticulum] -> cholesterol-ester-11-docose [endoplasmic reticulum] + CoA [endoplasmic reticulum]. (No1), encoded by Soat1.
- cholesterol-ester-11-docose + H2O -> pmet_MA-R03714 in the endoplasmic reticulum. (arm), encoded by Cel or Lipa.
- 6.4107e-08 prot_Q64285 [cytosol] + pmet_MA-R03714 [endoplasmic reticulum] -> cholesterol [endoplasmic reticulum] + cis-cetoleic acid [endoplasmic reticulum] + H+ [endoplasmic reticulum]. (No1), encoded by Cel.
- cholesterol + tricosanoyl-CoA -> pmet_MA-R03656 in the endoplasmic reticulum. (arm), encoded by Soat1 or Soat2.
- 2.8461e-06 prot_Q61263 [cytosol] + pmet_MA-R03656 [endoplasmic reticulum] -> cholesterol-ester-trico [endoplasmic reticulum] + CoA [endoplasmic reticulum]. (No1), encoded by Soat1.
- cholesterol-ester-trico + H2O -> pmet_MA-R03715 in the endoplasmic reticulum. (arm), encoded by Cel or Lipa.
- 6.4107e-08 prot_Q64285 [cytosol] + pmet_MA-R03715 [endoplasmic reticulum] -> cholesterol [endoplasmic reticulum] + H+ [endoplasmic reticulum] + tricosanoic acid [endoplasmic reticulum]. (No1), encoded by Cel.
- cholesterol + tetracosanoyl-CoA -> pmet_MA-R03657 in the endoplasmic reticulum. (arm), encoded by Soat1 or Soat2.
- 2.8461e-06 prot_Q61263 [cytosol] + pmet_MA-R03657 [endoplasmic reticulum] -> cholesterol-ester-tetraco [endoplasmic reticulum] + CoA [endoplasmic reticulum]. (No1), encoded by Soat1.
- cholesterol-ester-tetraco + H2O -> pmet_MA-R03716 in the endoplasmic reticulum. (arm), encoded by Cel or Lipa.
- 6.4107e-08 prot_Q64285 [cytosol] + pmet_MA-R03716 [endoplasmic reticulum] -> cholesterol [endoplasmic reticulum] + H+ [endoplasmic reticulum] + lignocerate [endoplasmic reticulum]. (No1), encoded by Cel.
- (15Z)-tetracosenoyl-CoA + cholesterol -> pmet_MA-R03658 in the endoplasmic reticulum. (arm), encoded by Soat1 or Soat2.
- 2.8461e-06 prot_Q61263 [cytosol] + pmet_MA-R03658 [endoplasmic reticulum] -> cholesterol-ester-15-tetra [endoplasmic reticulum] + CoA [endoplasmic reticulum]. (No1), encoded by Soat1.
- cholesterol-ester-15-tetra + H2O -> pmet_MA-R03717 in the endoplasmic reticulum. (arm), encoded by Cel or Lipa.
- 6.4107e-08 prot_Q64285 [cytosol] + pmet_MA-R03717 [endoplasmic reticulum] -> cholesterol [endoplasmic reticulum] + H+ [endoplasmic reticulum] + nervonic acid [endoplasmic reticulum]. (No1), encoded by Cel.
- cholesterol + hexacosanoyl-CoA -> pmet_MA-R03659 in the endoplasmic reticulum. (arm), encoded by Soat1 or Soat2.
- 2.8461e-06 prot_Q61263 [cytosol] + pmet_MA-R03659 [endoplasmic reticulum] -> cholesterol-ester-hexacosa [endoplasmic reticulum] + CoA [endoplasmic reticulum]. (No1), encoded by Soat1.
- cholesterol-ester-hexacosa + H2O -> pmet_MA-R03718 in the endoplasmic reticulum. (arm), encoded by Cel or Lipa.
- 6.4107e-08 prot_Q64285 [cytosol] + pmet_MA-R03718 [endoplasmic reticulum] -> cerotic acid [endoplasmic reticulum] + cholesterol [endoplasmic reticulum] + H+ [endoplasmic reticulum]. (No1), encoded by Cel.
- cholesterol + hexacosenoyl-CoA -> pmet_MA-R03660 in the endoplasmic reticulum. (arm), encoded by Soat1 or Soat2.
- 2.8461e-06 prot_Q61263 [cytosol] + pmet_MA-R03660 [endoplasmic reticulum] -> cholesterol-ester-hexecose [endoplasmic reticulum] + CoA [endoplasmic reticulum]. (No1), encoded by Soat1.
- cholesterol-ester-hexecose + H2O -> pmet_MA-R03719 in the endoplasmic reticulum. (arm), encoded by Cel or Lipa.
- 6.4107e-08 prot_Q64285 [cytosol] + pmet_MA-R03719 [endoplasmic reticulum] -> cholesterol [endoplasmic reticulum] + H+ [endoplasmic reticulum] + ximenic acid [endoplasmic reticulum]. (No1), encoded by Cel.
- cholesterol + linolenoyl-CoA -> pmet_MA-R03661 in the endoplasmic reticulum. (arm), encoded by Soat1 or Soat2.
- 2.8461e-06 prot_Q61263 [cytosol] + pmet_MA-R03661 [endoplasmic reticulum] -> cholesterol-ester-linolen [endoplasmic reticulum] + CoA [endoplasmic reticulum]. (No1), encoded by Soat1.
- cholesterol-ester-linolen + H2O -> pmet_MA-R03720 in the endoplasmic reticulum. (arm), encoded by Cel or Lipa.
- 6.4107e-08 prot_Q64285 [cytosol] + pmet_MA-R03720 [endoplasmic reticulum] -> cholesterol [endoplasmic reticulum] + H+ [endoplasmic reticulum] + linolenate [endoplasmic reticulum]. (No1), encoded by Cel.
- (6Z,9Z,12Z,15Z)-octadecatetraenoyl-CoA + cholesterol -> pmet_MA-R03662 in the endoplasmic reticulum. (arm), encoded by Soat1 or Soat2.
- 2.8461e-06 prot_Q61263 [cytosol] + pmet_MA-R03662 [endoplasmic reticulum] -> cholesterol-ester-6,9,12,15-octa [endoplasmic reticulum] + CoA [endoplasmic reticulum]. (No1), encoded by Soat1.
- cholesterol-ester-6,9,12,15-octa + H2O -> pmet_MA-R03721 in the endoplasmic reticulum. (arm), encoded by Cel or Lipa.
- 6.4107e-08 prot_Q64285 [cytosol] + pmet_MA-R03721 [endoplasmic reticulum] -> cholesterol [endoplasmic reticulum] + H+ [endoplasmic reticulum] + stearidonic acid [endoplasmic reticulum]. (No1), encoded by Cel.
- (8Z,11Z,14Z,17Z)-eicosatetraenoyl-CoA + cholesterol -> pmet_MA-R03663 in the endoplasmic reticulum. (arm), encoded by Soat1 or Soat2.
- 2.8461e-06 prot_Q61263 [cytosol] + pmet_MA-R03663 [endoplasmic reticulum] -> cholesterol-ester-8,11,14,17-eico [endoplasmic reticulum] + CoA [endoplasmic reticulum]. (No1), encoded by Soat1.
- cholesterol-ester-8,11,14,17-eico + H2O -> pmet_MA-R03722 in the endoplasmic reticulum. (arm), encoded by Cel or Lipa.
- 6.4107e-08 prot_Q64285 [cytosol] + pmet_MA-R03722 [endoplasmic reticulum] -> cholesterol [endoplasmic reticulum] + H+ [endoplasmic reticulum] + omega-3-arachidonic acid [endoplasmic reticulum]. (No1), encoded by Cel.
- (5Z,8Z,11Z,14Z,17Z)-eicosapentaenoyl-CoA + cholesterol -> pmet_MA-R03664 in the endoplasmic reticulum. (arm), encoded by Soat1 or Soat2.
- 2.8461e-06 prot_Q61263 [cytosol] + pmet_MA-R03664 [endoplasmic reticulum] -> cholesterol-ester-5,8,11,14,17-eico [endoplasmic reticulum] + CoA [endoplasmic reticulum]. (No1), encoded by Soat1.
- cholesterol-ester-5,8,11,14,17-eico + H2O -> pmet_MA-R03723 in the endoplasmic reticulum. (arm), encoded by Cel or Lipa.
- 6.4107e-08 prot_Q64285 [cytosol] + pmet_MA-R03723 [endoplasmic reticulum] -> cholesterol [endoplasmic reticulum] + EPA [endoplasmic reticulum] + H+ [endoplasmic reticulum]. (No1), encoded by Cel.
- (7Z,10Z,13Z,16Z,19Z)-docosapentaenoyl-CoA + cholesterol -> pmet_MA-R03665 in the endoplasmic reticulum. (arm), encoded by Soat1 or Soat2.
- 2.8461e-06 prot_Q61263 [cytosol] + pmet_MA-R03665 [endoplasmic reticulum] -> cholesterol-ester-7,10,13,16,19-docosa [endoplasmic reticulum] + CoA [endoplasmic reticulum]. (No1), encoded by Soat1.
- cholesterol-ester-7,10,13,16,19-docosa + H2O -> pmet_MA-R03724 in the endoplasmic reticulum. (arm), encoded by Cel or Lipa.
- 6.4107e-08 prot_Q64285 [cytosol] + pmet_MA-R03724 [endoplasmic reticulum] -> cholesterol [endoplasmic reticulum] + DPA [endoplasmic reticulum] + H+ [endoplasmic reticulum]. (No1), encoded by Cel.
- (9Z,12Z,15Z,18Z,21Z)-tetracosapentaenoyl-CoA + cholesterol -> pmet_MA-R03666 in the endoplasmic reticulum. (arm), encoded by Soat1 or Soat2.
- 2.8461e-06 prot_Q61263 [cytosol] + pmet_MA-R03666 [endoplasmic reticulum] -> cholesterol-ester-9,12,15,18,21-tetra [endoplasmic reticulum] + CoA [endoplasmic reticulum]. (No1), encoded by Soat1.
- cholesterol-ester-9,12,15,18,21-tetra + H2O -> pmet_MA-R03725 in the endoplasmic reticulum. (arm), encoded by Cel or Lipa.
- 6.4107e-08 prot_Q64285 [cytosol] + pmet_MA-R03725 [endoplasmic reticulum] -> (9Z,12Z,15Z,18Z,21Z)-TPA [endoplasmic reticulum] + cholesterol [endoplasmic reticulum] + H+ [endoplasmic reticulum]. (No1), encoded by Cel.
- (6Z,9Z,12Z,15Z,18Z,21Z)-tetracosahexaenoyl-CoA + cholesterol -> pmet_MA-R03667 in the endoplasmic reticulum. (arm), encoded by Soat1 or Soat2.
- 2.8461e-06 prot_Q61263 [cytosol] + pmet_MA-R03667 [endoplasmic reticulum] -> cholesterol-ester-6,9,12,15,18,21-tetra [endoplasmic reticulum] + CoA [endoplasmic reticulum]. (No1), encoded by Soat1.
- cholesterol-ester-6,9,12,15,18,21-tetra + H2O -> pmet_MA-R03726 in the endoplasmic reticulum. (arm), encoded by Cel or Lipa.
- 6.4107e-08 prot_Q64285 [cytosol] + pmet_MA-R03726 [endoplasmic reticulum] -> (6Z,9Z,12Z,15Z,18Z,21Z)-THA [endoplasmic reticulum] + cholesterol [endoplasmic reticulum] + H+ [endoplasmic reticulum]. (No1), encoded by Cel.
- (4Z,7Z,10Z,13Z,16Z,19Z)-docosahexaenoyl-CoA + cholesterol -> pmet_MA-R03668 in the endoplasmic reticulum. (arm), encoded by Soat1 or Soat2.
- 2.8461e-06 prot_Q61263 [cytosol] + pmet_MA-R03668 [endoplasmic reticulum] -> cholesterol-ester-4,7,10,13,16,19-doco [endoplasmic reticulum] + CoA [endoplasmic reticulum]. (No1), encoded by Soat1.
- cholesterol-ester-4,7,10,13,16,19-doco + H2O -> pmet_MA-R03727 in the endoplasmic reticulum. (arm), encoded by Cel or Lipa.
- 6.4107e-08 prot_Q64285 [cytosol] + pmet_MA-R03727 [endoplasmic reticulum] -> cholesterol [endoplasmic reticulum] + DHA [endoplasmic reticulum] + H+ [endoplasmic reticulum]. (No1), encoded by Cel.
- (11Z,14Z,17Z)-eicosatrienoyl-CoA + cholesterol -> pmet_MA-R03669 in the endoplasmic reticulum. (arm), encoded by Soat1 or Soat2.
- 2.8461e-06 prot_Q61263 [cytosol] + pmet_MA-R03669 [endoplasmic reticulum] -> cholesterol-ester-11,14,17-eico [endoplasmic reticulum] + CoA [endoplasmic reticulum]. (No1), encoded by Soat1.
- cholesterol-ester-11,14,17-eico + H2O -> pmet_MA-R03728 in the endoplasmic reticulum. (arm), encoded by Cel or Lipa.
- 6.4107e-08 prot_Q64285 [cytosol] + pmet_MA-R03728 [endoplasmic reticulum] -> (11Z,14Z,17Z)-eicosatrienoic acid [endoplasmic reticulum] + cholesterol [endoplasmic reticulum] + H+ [endoplasmic reticulum]. (No1), encoded by Cel.
- 13,16,19-docosatrienoyl-CoA + cholesterol -> pmet_MA-R03670 in the endoplasmic reticulum. (arm), encoded by Soat1 or Soat2.
- 2.8461e-06 prot_Q61263 [cytosol] + pmet_MA-R03670 [endoplasmic reticulum] -> cholesterol-ester-13,16,19-doco [endoplasmic reticulum] + CoA [endoplasmic reticulum]. (No1), encoded by Soat1.
- cholesterol-ester-13,16,19-doco + H2O -> pmet_MA-R03729 in the endoplasmic reticulum. (arm), encoded by Cel or Lipa.
- 6.4107e-08 prot_Q64285 [cytosol] + pmet_MA-R03729 [endoplasmic reticulum] -> 13,16,19-docosatrienoic acid [endoplasmic reticulum] + cholesterol [endoplasmic reticulum] + H+ [endoplasmic reticulum]. (No1), encoded by Cel.
- 10,13,16,19-docosatetraenoyl-CoA + cholesterol -> pmet_MA-R03671 in the endoplasmic reticulum. (arm), encoded by Soat1 or Soat2.
- 2.8461e-06 prot_Q61263 [cytosol] + pmet_MA-R03671 [endoplasmic reticulum] -> cholesterol-ester-10,13,16,19-docosa [endoplasmic reticulum] + CoA [endoplasmic reticulum]. (No1), encoded by Soat1.
- 2.8461e-06 prot_O88908 [cytosol] + pmet_MA-R03671 [endoplasmic reticulum] -> cholesterol-ester-10,13,16,19-docosa [endoplasmic reticulum] + CoA [endoplasmic reticulum]. (No2), encoded by Soat2.
- 12,15,18,21-tetracosatetraenoyl-CoA + cholesterol -> pmet_MA-R03672 in the endoplasmic reticulum. (arm), encoded by Soat1 or Soat2.
- 2.8461e-06 prot_Q61263 [cytosol] + pmet_MA-R03672 [endoplasmic reticulum] -> cholesterol-ester-12,15,18,21-tetracosa [endoplasmic reticulum] + CoA [endoplasmic reticulum]. (No1), encoded by Soat1.
- cholesterol-ester-12,15,18,21-tetracosa + H2O -> pmet_MA-R03731 in the endoplasmic reticulum. (arm), encoded by Cel or Lipa.
- 6.4107e-08 prot_Q64285 [cytosol] + pmet_MA-R03731 [endoplasmic reticulum] -> 12,15,18,21-tetracosatetraenoic acid [endoplasmic reticulum] + cholesterol [endoplasmic reticulum] + H+ [endoplasmic reticulum]. (No1), encoded by Cel.
- cholesterol + linoleoyl-CoA -> pmet_MA-R03673 in the endoplasmic reticulum. (arm), encoded by Soat1 or Soat2.
- 2.8461e-06 prot_Q61263 [cytosol] + pmet_MA-R03673 [endoplasmic reticulum] -> cholesterol-ester-lin [endoplasmic reticulum] + CoA [endoplasmic reticulum]. (No1), encoded by Soat1.
- cholesterol-ester-lin + H2O -> pmet_MA-R03732 in the endoplasmic reticulum. (arm), encoded by Cel or Lipa.
- 6.4107e-08 prot_Q64285 [cytosol] + pmet_MA-R03732 [endoplasmic reticulum] -> cholesterol [endoplasmic reticulum] + H+ [endoplasmic reticulum] + linoleate [endoplasmic reticulum]. (No1), encoded by Cel.
- cholesterol + gamma-linolenoyl-CoA -> pmet_MA-R03674 in the endoplasmic reticulum. (arm), encoded by Soat1 or Soat2.
- 2.8461e-06 prot_Q61263 [cytosol] + pmet_MA-R03674 [endoplasmic reticulum] -> cholesterol-ester-gamma-lin [endoplasmic reticulum] + CoA [endoplasmic reticulum]. (No1), encoded by Soat1.
- cholesterol-ester-gamma-lin + H2O -> pmet_MA-R03733 in the endoplasmic reticulum. (arm), encoded by Cel or Lipa.
- 6.4107e-08 prot_Q64285 [cytosol] + pmet_MA-R03733 [endoplasmic reticulum] -> cholesterol [endoplasmic reticulum] + gamma-linolenate [endoplasmic reticulum] + H+ [endoplasmic reticulum]. (No1), encoded by Cel.
- cholesterol + dihomo-gamma-linolenoyl-CoA -> pmet_MA-R03675 in the endoplasmic reticulum. (arm), encoded by Soat1 or Soat2.
- 2.8461e-06 prot_Q61263 [cytosol] + pmet_MA-R03675 [endoplasmic reticulum] -> cholesterol-ester-dihomo-gamma [endoplasmic reticulum] + CoA [endoplasmic reticulum]. (No1), encoded by Soat1.
- cholesterol-ester-dihomo-gamma + H2O -> pmet_MA-R03734 in the endoplasmic reticulum. (arm), encoded by Cel or Lipa.
- 6.4107e-08 prot_Q64285 [cytosol] + pmet_MA-R03734 [endoplasmic reticulum] -> cholesterol [endoplasmic reticulum] + dihomo-gamma-linolenate [endoplasmic reticulum] + H+ [endoplasmic reticulum]. (No1), encoded by Cel.
- arachidonyl-CoA + cholesterol -> pmet_MA-R03676 in the endoplasmic reticulum. (arm), encoded by Soat1 or Soat2.
- 2.8461e-06 prot_Q61263 [cytosol] + pmet_MA-R03676 [endoplasmic reticulum] -> cholesterol-ester-arach [endoplasmic reticulum] + CoA [endoplasmic reticulum]. (No1), encoded by Soat1.
- cholesterol-ester-arach + H2O -> pmet_MA-R03735 in the endoplasmic reticulum. (arm), encoded by Cel or Lipa.
- 6.4107e-08 prot_Q64285 [cytosol] + pmet_MA-R03735 [endoplasmic reticulum] -> arachidonate [endoplasmic reticulum] + cholesterol [endoplasmic reticulum] + H+ [endoplasmic reticulum]. (No1), encoded by Cel.
- (7Z,10Z,13Z,16Z)-docosatetraenoyl-CoA + cholesterol -> pmet_MA-R03677 in the endoplasmic reticulum. (arm), encoded by Soat1 or Soat2.
- 2.8461e-06 prot_Q61263 [cytosol] + pmet_MA-R03677 [endoplasmic reticulum] -> cholesterol-ester-7,10,13,16-docosa [endoplasmic reticulum] + CoA [endoplasmic reticulum]. (No1), encoded by Soat1.
- cholesterol-ester-7,10,13,16-docosa + H2O -> pmet_MA-R03736 in the endoplasmic reticulum. (arm), encoded by Cel or Lipa.
- 6.4107e-08 prot_Q64285 [cytosol] + pmet_MA-R03736 [endoplasmic reticulum] -> adrenic acid [endoplasmic reticulum] + cholesterol [endoplasmic reticulum] + H+ [endoplasmic reticulum]. (No1), encoded by Cel.
- (9Z,12Z,15Z,18Z)-tetracosatetraenoyl-CoA + cholesterol -> pmet_MA-R03678 in the endoplasmic reticulum. (arm), encoded by Soat1 or Soat2.